Oxidative phosphorylation in Acinetobacter baumannii strain 470.1295
Subsystem of iCN718 strain model 470.1295, a genome-scale metabolic model of Acinetobacter baumannii strain 470.1295. It holds 7 reactions and 29 genes.

reaction | equation | compartment | EC | gene rule | PMID
NADH dehydrogenase (ubiquinone-8 ) | H+ + NADH + Ubiquinone-8 => NAD+ + Ubiquinol-8 | cytosol | - | (ABAYE3048 and ABAYE3049 and ABAYE3050 and ABAYE3051 and ABAYE3052 and ABAYE3053 and ABAYE3054 and ABAYE3055 and ABAYE3056 and ABAYE3057 and ABAYE3058 and ABAYE3059 and ABAYE3060) and ABAYE0977 | -
NADH dehydrogenase (menaquinone-8 & 0 protons) | H+ + Menaquinone 8 + NADH => Menaquinol 8 + NAD+ | cytosol | - | (ABAYE3048 and ABAYE3049 and ABAYE3050 and ABAYE3051 and ABAYE3052 and ABAYE3053 and ABAYE3054 and ABAYE3055 and ABAYE3056 and ABAYE3057 and ABAYE3058 and ABAYE3059 and ABAYE3060) and ABAYE0977 | -
NADH dehydrogenase (demethylmenaquinone-8 & 0 protons) | 2-Demethylmenaquinone 8 + H+ + NADH => 2-Demethylmenaquinol 8 + NAD+ | cytosol | - | (ABAYE3048 and ABAYE3049 and ABAYE3050 and ABAYE3051 and ABAYE3052 and ABAYE3053 and ABAYE3054 and ABAYE3055 and ABAYE3056 and ABAYE3057 and ABAYE3058 and ABAYE3059 and ABAYE3060) and ABAYE0977 | -
Succinate dehyrdogenase | FADH2 + Ubiquinone-8 => FAD + Ubiquinol-8 | cytosol | - | ABAYE0774 and ABAYE0775 and ABAYE0776 and sdhB | -
Cytochrome oxidase bd (ubiquinol-8: 2 protons) | 2 H+ [cytosol] + 0.5 O2 [cytosol] + Ubiquinol-8 [cytosol] => H2O [cytosol] + 2 H+ [extracellular space] + Ubiquinone-8 [cytosol] | several | - | ABAYE1385 and ABAYE1386 and ABAYE1387 and ABAYE1388 and ABAYE1389 and ((ABAYE1636 and ABAYE1637) or (ABAYE2219 and ABAYE2220)) | -
Inorganic diphosphatase | H2O + Diphosphate => H+ + 2 Phosphate | cytosol | 3.6.1.1 | ABAYE3675 | -
Polyphosphate kinase | ATP C10H12N5O13P3 + Phosphate <=> ADP C10H12N5O10P2 + Diphosphate | cytosol | - | ABAYE2803 | -